One subsystem of Lreu_LR14 (Lactobacillus_reuteri_MM41A_GEM), a genome-scale metabolic model of Limosilactobacillus reuteri: 4 reactions and 8 genes.
The model file names no subsystems; reactions are grouped by the subsystem or pathway that their identifiers have in BiGG, VMH, KEGG or MetaCyc, so a group may be only a fragment of its pathway.

1. L-cysteine sulfinic acid desulfurase, EC 4.1.1.12, 4.4.1.1
   3-Sulfino-L-alanine + 2 H+ => L-Alanine + Sulfur dioxide  (cytosol)
   Genes: b2810_missing or DKZ31_00825

2. sulfite reductase (Flavodoxin), EC 1.8.1.2
   5 H+ + 3 NADPH + Sulfite => 3 H2O + Hydrogen sulfide + 3 NADP+  (cytosol)
   Genes: DKZ31_08110

3. Cysteine synthase, EC 2.5.1.47, 2.5.1.65
   O-Acetyl-L-serine + Hydrogen sulfide => Acetate + L-Cysteine + H+  (cytosol)
   Genes: ((DKZ31_02610 or LLMG_RS08910_missing) or (b2421_missing or DKZ31_02610)) or DKZ31_05485

4. Cysteine Desulfhydrase, EC 4.4.1.1, 4.4.1.28, 4.4.1.8
   L-Cysteine + H2O => Hydrogen sulfide + Ammonium + Pyruvate  (cytosol)
   Genes: DKZ31_04140

Genes: DKZ31_04140, DKZ31_02610, LLMG_RS08910_missing, b2421_missing, DKZ31_05485, b2810_missing, DKZ31_00825, DKZ31_08110

Subsystem: Cysteine Metabolism